Glutamate metabolism in Helicobacter pylori PeCan4
Subsystem of AGORA2 Helicobacter pylori PeCan4, a genome-scale metabolic model of Helicobacter pylori PeCan4, version 2.01. It holds 7 reactions and 8 genes.
Reactions are grouped by the subsystem they have in other AGORA2 strains.

1. glutamate racemase (GLUR), EC 5.1.1.3
   D-Glutamate <-> L-glutamate  (cytoplasm)
   Genes: 765963.4.551.peg
   MetaNetX MNXR31606

2. ATP:L-glutamate 1-phosphotransferase (G1PT)
   ATP + L-glutamate + H+ <-> ADP + L-Glutamyl 1-phosphate  (cytoplasm)
   Genes: WP_000879992.1 or HPPC_RS06405

3. Glutamine Synthetase (GLNS), EC 6.3.1.2
   ATP + L-glutamate + Ammonium -> ADP + L-glutamine + H+ + phosphate  (cytoplasm)
   Genes: 765963.4.511_18.peg
   Rhea 16172; KEGG R00253; MetaNetX MNXR100024

4. Glutamate Decarboxylase (GLUDC), EC 4.1.1.15
   L-glutamate + H+ -> 4-Aminobutanoate + CO2  (cytoplasm)
   Genes: WP_001158553.1 or HPPC_RS04810
   Rhea 17788; KEGG R00261; MetaNetX MNXR95942

5. glutamate dehydrogenase (NADP) (GLUDy), EC 1.4.1.4
   L-glutamate + H2O + NADP+ <-> 2-Oxoglutarate + H+ + NADPH + Ammonium  (cytoplasm)
   Genes: 765963.4.1061_8.peg
   MetaNetX MNXR82980

6. 1-pyrroline-5-carboxylate dehydrogenase (P5CD), EC 1.5.1.12
   1-Pyrroline-5-carboxylate + 2 H2O + NAD+ -> L-glutamate + H+ + NADH  (cytoplasm)
   Genes: HPPC_RS00265
   MetaNetX MNXR69619

7. 1-pyrroline-5-carboxylate dehydrogenase (PUTA3), EC 1.5.1.12
   L-Glutamate 5-semialdehyde + H2O + NAD+ -> L-glutamate + 2 H+ + NADH  (cytoplasm)
   Genes: HPPC_RS00265
   MetaNetX MNXR32297

Genes: WP_000879992.1, HPPC_RS06405, 765963.4.511_18.peg, WP_001158553.1, HPPC_RS04810, 765963.4.1061_8.peg, 765963.4.551.peg, HPPC_RS00265